Biosynthesis of secondary metabolites - Mycobacterium intracellulare ATCC 13950 (part 3 of 3)
KEGG pathway mia01110
Organism: Mycobacterium intracellulare ATCC 13950 (Prokaryotes > Bacteria > Actinomycetota > Mycobacterium)
Genes are placed on KEGG's reference pathway by orthology. The organism may not use every step.

[Further reactions]
- sn-Glycerol 3-phosphate <=> Glycerone phosphate. sn-Glycerol 3-phosphate + FAD <=> Glycerone phosphate + FADH2 (R00848, EC 1.1.5.3). Catalysed by glycerol-3-phosphate dehydrogenase: OCU_21920, OCU_41350.
- sn-Glycerol 3-phosphate <=> 1-Acyl-sn-glycerol 3-phosphate. sn-Glycerol 3-phosphate + Acyl-CoA <=> 1-Acyl-sn-glycerol 3-phosphate + CoA (R00851, EC 2.3.1.15). Catalysed by glycerol-3-phosphate O-acyltransferase: OCU_17710, OCU_30560.
- D-Ribulose 5-phosphate <=> D-Xylulose 5-phosphate (R01529, EC 5.1.3.1). Catalysed by ribulose-phosphate 3-epimerase: OCU_32090.
- 2-Polyprenyl-6-methoxy-1,4-benzoquinone <=> 2-Polyprenyl-3-methyl-6-methoxy-1,4-benzoquinone. 2-Polyprenyl-6-methoxy-1,4-benzoquinone + S-Adenosyl-L-methionine <=> 2-Polyprenyl-3-methyl-6-methoxy-1,4-benzoquinone + S-Adenosyl-L-homocysteine (R08774). Catalysed by demethylmenaquinone methyltransferase / 2-methoxy-6-polyprenyl-1,4-benzoquinol methylase: OCU_44420.
- D-Fructose 6-phosphate <=> D-Fructose 1,6-bisphosphate. ATP + D-Fructose 6-phosphate <=> ADP + D-Fructose 1,6-bisphosphate (R00756, EC 2.7.1.11). Catalysed by ATP-dependent phosphofructokinase / diphosphate-dependent phosphofructokinase: OCU_36810.
- D-Fructose 1,6-bisphosphate <=> Glycerone phosphate + D-Glyceraldehyde 3-phosphate (R01068, EC 4.1.2.13). Catalysed by fructose-bisphosphate aldolase, class I: OCU_51030; fructose-bisphosphate aldolase, class II: OCU_46680.
- D-Glyceraldehyde 3-phosphate <=> Glycerone phosphate (R01015, EC 5.3.1.1). Catalysed by triosephosphate isomerase (TIM): OCU_31800.
- D-Glyceraldehyde 3-phosphate <=> 3-Phospho-D-glyceroyl phosphate. D-Glyceraldehyde 3-phosphate + Orthophosphate + NAD+ <=> 3-Phospho-D-glyceroyl phosphate + NADH + H+ (R01061, EC 1.2.1.12). Catalysed by glyceraldehyde 3-phosphate dehydrogenase (phosphorylating): OCU_31820.
- D-Glyceraldehyde 3-phosphate + D-Fructose 6-phosphate <=> D-Erythrose 4-phosphate + D-Xylulose 5-phosphate. D-Fructose 6-phosphate + D-Glyceraldehyde 3-phosphate <=> D-Erythrose 4-phosphate + D-Xylulose 5-phosphate (R01067, EC 2.2.1.1). Catalysed by transketolase: OCU_31700.
- D-Glyceraldehyde 3-phosphate + Sedoheptulose 7-phosphate <=> D-Xylulose 5-phosphate + D-Ribose 5-phosphate. Sedoheptulose 7-phosphate + D-Glyceraldehyde 3-phosphate <=> D-Ribose 5-phosphate + D-Xylulose 5-phosphate (R01641, EC 2.2.1.1). Catalysed by transketolase: OCU_31700.
- D-Ribose 5-phosphate <=> 5-Phospho-alpha-D-ribose 1-diphosphate. ATP + D-Ribose 5-phosphate <=> AMP + 5-Phospho-alpha-D-ribose 1-diphosphate (R01049, EC 2.7.6.1). Catalysed by ribose-phosphate pyrophosphokinase: OCU_10440.
- D-Ribose 5-phosphate <=> D-Ribulose 5-phosphate (R01056, EC 5.3.1.6). Catalysed by ribose 5-phosphate isomerase B: OCU_17870.
- D-Glyceraldehyde 3-phosphate + Sedoheptulose 7-phosphate <=> D-Erythrose 4-phosphate + D-Fructose 6-phosphate. Sedoheptulose 7-phosphate + D-Glyceraldehyde 3-phosphate <=> D-Erythrose 4-phosphate + D-Fructose 6-phosphate (R08575, EC 2.2.1.2). Catalysed by transaldolase: OCU_31710.
- D-Fructose 6-phosphate <=> D-Fructose 1,6-bisphosphate. D-Fructose 1,6-bisphosphate + H2O <=> D-Fructose 6-phosphate + Orthophosphate (R00762, EC 3.1.3.11). Catalysed by fructose-1,6-bisphosphatase II: OCU_11260.
- D-Fructose 6-phosphate <=> D-Fructose 1,6-bisphosphate. Diphosphate + D-Fructose 6-phosphate <=> Orthophosphate + D-Fructose 1,6-bisphosphate (R00764, EC 2.7.1.90). Catalysed by ATP-dependent phosphofructokinase / diphosphate-dependent phosphofructokinase: OCU_36810.
- 2-Oxoadipate <=> Glutaryl-CoA. 2-Oxoadipate + CoA + NAD+ <=> Glutaryl-CoA + CO2 + NADH + H+ (R01933, EC 1.2.1.-). Catalysed by dihydrolipoyl dehydrogenase: OCU_45540.
- Glutaryl-CoA <=> Crotonoyl-CoA. Glutaryl-CoA + Electron-transferring flavoprotein <=> Crotonoyl-CoA + Reduced electron-transferring flavoprotein + CO2 (R02488, EC 1.3.8.6). Catalysed by glutaryl-CoA dehydrogenase: OCU_46500.
- Cephalosporin C <=> (7R)-7-(5-Carboxy-5-oxopentanoyl)aminocephalosporinate. Cephalosporin C + H2O + Oxygen <=> (7R)-7-(5-Carboxy-5-oxopentanoyl)aminocephalosporinate + Ammonia + Hydrogen peroxide (R07400, EC 1.4.3.3). Catalysed by D-amino-acid oxidase: OCU_26140.
- Indole <=> L-Tryptophan. L-Serine + Indole <=> L-Tryptophan + H2O (R00674, EC 4.2.1.20). Catalysed by tryptophan synthase alpha chain: OCU_30060; tryptophan synthase beta chain: OCU_30070.
- L-Arginine <=> L-Citrulline. L-Arginine + H2O <=> L-Citrulline + Ammonia (R00552, EC 3.5.3.6). Catalysed by arginine deiminase: OCU_09980.
- L-Arginine <=> Agmatine. L-Arginine <=> Agmatine + CO2 (R00566, EC 4.1.1.19). Catalysed by arginine decarboxylase: OCU_20250.
- Propanoyl-CoA <=> (S)-Methylmalonyl-CoA. ATP + Propanoyl-CoA + HCO3- <=> ADP + Orthophosphate + (S)-Methylmalonyl-CoA (R01859, EC 6.4.1.3). Catalysed by acetyl-CoA/propionyl-CoA/long-chain acyl-CoA carboxylase, biotin carboxylase, biotin carboxyl carrier protein: OCU_41130; acetyl-CoA/propionyl-CoA carboxylase carboxyl transferase subunit: OCU_21950; propionyl-CoA/long-chain acyl-CoA carboxylase carboxyl transferase subunit: OCU_41080; acyl-CoA carboxylase epsilon subunit: OCU_41090.
- Prephenate <=> 3-(4-Hydroxyphenyl)pyruvate. Prephenate + NAD+ <=> 3-(4-Hydroxyphenyl)pyruvate + CO2 + NADH + H+ (R01728, EC 1.3.1.12). Catalysed by prephenate dehydrogenase: OCU_02860.
- Isocitrate <=> Oxalosuccinate. Isocitrate + NADP+ <=> Oxalosuccinate + NADPH + H+ (R01899, EC 1.1.1.42). Catalysed by isocitrate dehydrogenase: OCU_41700, OCU_41710.
- Oxalosuccinate <=> 2-Oxoglutarate. Oxalosuccinate <=> 2-Oxoglutarate + CO2 (R00268, EC 1.1.1.42). Catalysed by isocitrate dehydrogenase: OCU_41700, OCU_41710.
- (S)-Malate <=> Oxaloacetate. (S)-Malate + Quinone <=> Oxaloacetate + Hydroquinone (R00361, EC 1.1.5.4). Catalysed by malate dehydrogenase (quinone): OCU_35400.
- (S)-Malate <=> Fumarate. (S)-Malate <=> Fumarate + H2O (R01082, EC 4.2.1.2). Catalysed by fumarate hydratase, class II: OCU_11250.
- D-Glucose 1-phosphate <=> alpha-D-Glucose 6-phosphate (R00959, EC 5.4.2.2). Catalysed by phosphoglucomutase: OCU_38110.
- alpha-D-Glucose 6-phosphate <=> beta-D-Glucose 6-phosphate (R02739, EC 5.3.1.9). Catalysed by glucose-6-phosphate isomerase: OCU_09400.
- beta-D-Glucose 6-phosphate <=> D-Glucono-1,5-lactone 6-phosphate. beta-D-Glucose 6-phosphate + NADP+ <=> D-Glucono-1,5-lactone 6-phosphate + NADPH + H+ (R02736, EC 1.1.1.363, 1.1.1.49). Catalysed by glucose-6-phosphate 1-dehydrogenase: OCU_11500, OCU_25410, OCU_31720.
- D-Glucono-1,5-lactone 6-phosphate <=> 6-Phospho-D-gluconate. D-Glucono-1,5-lactone 6-phosphate + H2O <=> 6-Phospho-D-gluconate (R02035, EC 3.1.1.31). Catalysed by 6-phosphogluconolactonase: OCU_31740.
- 6-Phospho-D-gluconate <=> D-Ribulose 5-phosphate. 6-Phospho-D-gluconate + NADP+ <=> D-Ribulose 5-phosphate + CO2 + NADPH + H+ (R01528, EC 1.1.1.44). Catalysed by 6-phosphogluconate dehydrogenase: OCU_11510, OCU_26890.
- 6-Phospho-D-gluconate <=> D-Ribulose 5-phosphate. 6-Phospho-D-gluconate + NAD+ <=> D-Ribulose 5-phosphate + CO2 + NADH + H+ (R10221, EC 1.1.1.343). Catalysed by 6-phosphogluconate dehydrogenase: OCU_11510, OCU_26890.
- beta-D-Glucose 6-phosphate <=> D-Glucono-1,5-lactone 6-phosphate. beta-D-Glucose 6-phosphate + NAD+ <=> D-Glucono-1,5-lactone 6-phosphate + NADH + H+ (R10907, EC 1.1.1.363). Catalysed by glucose-6-phosphate 1-dehydrogenase: OCU_11500, OCU_25410, OCU_31720.
- alpha-D-Glucose 6-phosphate <=> beta-D-Fructose 6-phosphate (R02740, EC 5.3.1.9). Catalysed by glucose-6-phosphate isomerase: OCU_09400.
- alpha-D-Glucose 6-phosphate <=> D-Fructose 6-phosphate (R13199, EC 5.3.1.9). Catalysed by glucose-6-phosphate isomerase: OCU_09400.
- D-Glucose 1-phosphate <=> D-Glucose 6-phosphate (R08639, EC 5.4.2.2). Catalysed by phosphoglucomutase: OCU_38110.
- D-Glucose 6-phosphate <=> D-Glucose. ATP + D-Glucose <=> ADP + D-Glucose 6-phosphate (R00299, EC 2.7.1.2). Catalysed by glucokinase: OCU_43800.
- D-Gluconic acid <=> 6-Phospho-D-gluconate. ATP + D-Gluconic acid <=> ADP + 6-Phospho-D-gluconate (R01737, EC 2.7.1.12). Catalysed by gluconokinase: OCU_24530.
- D-Glucose 6-phosphate <=> D-Fructose 6-phosphate (R00771, EC 5.3.1.9). Catalysed by glucose-6-phosphate isomerase: OCU_09400.
- D-Glucose 6-phosphate <=> 1D-myo-Inositol 3-phosphate (R07324, EC 5.5.1.4). Catalysed by myo-inositol-1-phosphate synthase: OCU_00630.
- 1D-myo-Inositol 3-phosphate <=> myo-Inositol. 1D-myo-Inositol 3-phosphate + H2O <=> myo-Inositol + Orthophosphate (R01187, EC 3.1.3.25). Catalysed by myo-inositol-1(or 4)-monophosphatase: OCU_30150, OCU_34250, OCU_43520.
- Starch <=> D-Glucose 1-phosphate. Starch + Orthophosphate <=> Amylose + D-Glucose 1-phosphate (R02111, EC 2.4.1.1). Catalysed by glycogen phosphorylase: OCU_16320; 4-alpha-glucanotransferase: OCU_27530.
- Starch <=> Maltose + Dextrin. Starch <=> Dextrin + Maltose (R02112, EC 3.2.1.1, 3.2.1.133). Catalysed by cyclomaltodextrinase / maltogenic alpha-amylase / neopullulanase: OCU_26570; maltose alpha-D-glucosyltransferase / alpha-amylase: OCU_50090.
- Maltodextrin <=> Maltose. Maltodextrin + H2O <=> Maltose (R11262, EC 3.2.1.1, 3.2.1.133). Catalysed by cyclomaltodextrinase / maltogenic alpha-amylase / neopullulanase: OCU_26570; maltose alpha-D-glucosyltransferase / alpha-amylase: OCU_50090.
- alpha,alpha-Trehalose <=> D-Glucose. alpha,alpha-Trehalose + H2O <=> 2 D-Glucose (R00010, EC 3.2.1.28). Catalysed by alpha,alpha-trehalase: OCU_18580.
- L-Homoserine <=> O-Succinyl-L-homoserine. Succinyl-CoA + L-Homoserine <=> CoA + O-Succinyl-L-homoserine (R01777, EC 2.3.1.46). Catalysed by homoserine O-acetyltransferase/O-succinyltransferase: OCU_41730.
- O-Succinyl-L-homoserine <=> Succinate + L-Cystathionine. O-Succinyl-L-homoserine + L-Cysteine <=> L-Cystathionine + Succinate (R03260, EC 2.5.1.48). Catalysed by cystathionine gamma-synthase: OCU_11070.
- Succinate <=> Succinyl-CoA. ATP + Succinate + CoA <=> ADP + Orthophosphate + Succinyl-CoA (R00405, EC 6.2.1.5). Catalysed by succinyl-CoA synthetase alpha subunit: OCU_09460; succinyl-CoA synthetase beta subunit: OCU_09450.
- Succinate <=> Fumarate. Quinone + Succinate <=> Hydroquinone + Fumarate (R02164, EC 1.3.5.1). Catalysed by succinate dehydrogenase flavoprotein subunit: OCU_41560, OCU_48130; succinate dehydrogenase iron-sulfur subunit: OCU_41570, OCU_48140; succinate dehydrogenase cytochrome b subunit: OCU_41540; succinate dehydrogenase membrane anchor subunit: OCU_41550.
- L-Threonine <=> 2-Oxobutanoate. L-Threonine <=> 2-Oxobutanoate + Ammonia (R00996, EC 4.3.1.19). Catalysed by threonine dehydratase: OCU_30520.
- gamma-Carotene <=> Chlorobactene. gamma-Carotene + 2 Acceptor <=> Chlorobactene + 2 Reduced acceptor (R07541, EC 1.3.99.39). Catalysed by carotenoid phi-ring synthase / carotenoid chi-ring synthase: OCU_37200.
- beta-Citronellol <=> (R)-(+)-Citronellal. beta-Citronellol + NAD+ <=> (R)-(+)-Citronellal + NADH + H+ (R10125, EC 1.1.1.-). Catalysed by citronellol/citronellal dehydrogenase: OCU_07070, OCU_13820, OCU_37820, OCU_40240.
- Fe-coproporphyrin III <=> Coproporphyrin III. Fe-coproporphyrin III + 2 H+ <=> Coproporphyrin III + Fe2+ (R11329, EC 4.99.1.9). Catalysed by protoporphyrin/coproporphyrin ferrochelatase: OCU_31340.
- Aminofructose 6-phosphate <=> Iminoerythrose 4-phosphate. Aminofructose 6-phosphate + D-Ribose 5-phosphate <=> Iminoerythrose 4-phosphate + Sedoheptulose 7-phosphate (R06590, EC 2.2.1.1). Catalysed by transketolase: OCU_31700.
- AMP <=> ADP. ATP + AMP <=> 2 ADP (R00127, EC 2.7.4.3). Catalysed by adenylate kinase: OCU_43000.
- IMP <=> 1-(5'-Phosphoribosyl)-5-formamido-4-imidazolecarboxamide. IMP + H2O <=> 1-(5'-Phosphoribosyl)-5-formamido-4-imidazolecarboxamide (R01127, EC 3.5.4.10). Catalysed by phosphoribosylaminoimidazolecarboxamide formyltransferase / IMP cyclohydrolase: OCU_09520.
- IMP <=> Xanthosine 5'-phosphate. IMP + NAD+ + H2O <=> Xanthosine 5'-phosphate + NADH + H+ (R01130, EC 1.1.1.205). Catalysed by IMP dehydrogenase: OCU_42140, OCU_42150.
- Xanthosine 5'-phosphate <=> Xanthine. Xanthosine 5'-phosphate + Diphosphate <=> Xanthine + 5-Phospho-alpha-D-ribose 1-diphosphate (R02142, EC 2.4.2.8). Catalysed by hypoxanthine phosphoribosyltransferase: OCU_04470.
- Xanthosine <=> Xanthine. Xanthosine + H2O <=> Xanthine + D-Ribose (R02143, EC 3.2.2.1). Catalysed by purine nucleosidase: OCU_41990.
- Xanthosine <=> Xanthine. Xanthosine + Orthophosphate <=> Xanthine + alpha-D-Ribose 1-phosphate (R02297, EC 2.4.2.1). Catalysed by purine-nucleoside phosphorylase: OCU_41420.
- L-Asparagine <=> L-Aspartate. L-Asparagine + H2O <=> L-Aspartate + Ammonia (R00485, EC 3.5.1.1). Catalysed by L-asparaginase: OCU_30700.
- Sulfate <=> Adenylyl sulfate. ATP + Sulfate <=> Diphosphate + Adenylyl sulfate (R00529, EC 2.7.7.4). Catalysed by bifunctional enzyme CysN/CysC: OCU_15800; sulfate adenylyltransferase subunit 2: OCU_15790; sulfate adenylyltransferase: OCU_12290.
- L-Asparagine <=> L-Aspartate. ATP + L-Aspartate + L-Glutamine + H2O <=> AMP + Diphosphate + L-Asparagine + L-Glutamate (R00578, EC 6.3.5.4). Catalysed by asparagine synthase (glutamine-hydrolysing): OCU_22600, OCU_28760.
- Ethanol <=> Acetaldehyde. Ethanol + NADP+ <=> Acetaldehyde + NADPH + H+ (R00746, EC 1.1.1.2). Catalysed by alcohol dehydrogenase (NADP+): OCU_37450.
- Ethanol <=> Acetaldehyde. Ethanol + NAD+ <=> Acetaldehyde + NADH + H+ (R00754, EC 1.1.1.1). Catalysed by S-(hydroxymethyl)glutathione dehydrogenase / alcohol dehydrogenase: OCU_06020, OCU_21070; alcohol dehydrogenase, propanol-preferring: OCU_26730.
- 5-Phosphoribosylamine <=> 5-Phospho-alpha-D-ribose 1-diphosphate. 5-Phosphoribosylamine + Diphosphate + L-Glutamate <=> L-Glutamine + 5-Phospho-alpha-D-ribose 1-diphosphate + H2O (R01072, EC 2.4.2.14). Catalysed by amidophosphoribosyltransferase: OCU_06590.
- L-Leucine <=> 4-Methyl-2-oxopentanoate. L-Leucine + 2-Oxoglutarate <=> 4-Methyl-2-oxopentanoate + L-Glutamate (R01090, EC 2.6.1.42). Catalysed by branched-chain amino acid aminotransferase: OCU_22500.
- Butanoyl-CoA <=> Crotonoyl-CoA. Butanoyl-CoA + FAD <=> FADH2 + Crotonoyl-CoA (R01175, EC 1.3.3.6, 1.3.8.7). Catalysed by acyl-CoA oxidase: OCU_20510; acyl-CoA dehydrogenase: OCU_00330, OCU_02740, OCU_07730, OCU_09620, OCU_13800, OCU_14350, OCU_28540, OCU_37780, OCU_38670, OCU_38760, OCU_46770, OCU_48470, OCU_49640.
- alpha-D-Glucose <=> beta-D-Glucose (R01602, EC 5.1.3.3). Catalysed by aldose 1-epimerase: OCU_46820.
- beta-D-Glucose <=> beta-D-Glucose 6-phosphate. ATP + beta-D-Glucose <=> ADP + beta-D-Glucose 6-phosphate (R01600, EC 2.7.1.2). Catalysed by glucokinase: OCU_43800.
- beta-D-Glucose <=> beta-D-Glucose 6-phosphate. Polyphosphate + beta-D-Glucose <=> Polyphosphate + beta-D-Glucose 6-phosphate (R02187, EC 2.7.1.63). Catalysed by polyphosphate glucokinase: OCU_34260.
- Apo-[acyl-carrier protein] <=> Acyl-carrier protein. CoA + Apo-[acyl-carrier protein] <=> Adenosine 3',5'-bisphosphate + Acyl-carrier protein (R01625, EC 2.7.8.7). Catalysed by holo-[acyl-carrier protein] synthase: OCU_17380; enterobactin synthetase component D / holo-[acyl-carrier protein] synthase: OCU_35160.
- alpha-D-Glucose <=> alpha-D-Glucose 6-phosphate. ATP + alpha-D-Glucose <=> ADP + alpha-D-Glucose 6-phosphate (R01786, EC 2.7.1.2). Catalysed by glucokinase: OCU_43800.
- (S)-3-Hydroxybutanoyl-CoA <=> Acetoacetyl-CoA. (S)-3-Hydroxybutanoyl-CoA + NAD+ <=> Acetoacetyl-CoA + NADH + H+ (R01975, EC 1.1.1.35). Catalysed by 3-hydroxyacyl-CoA dehydrogenase / enoyl-CoA hydratase / 3-hydroxybutyryl-CoA epimerase: OCU_08540.
- alpha-D-Glucose <=> alpha-D-Glucose 6-phosphate. Polyphosphate + alpha-D-Glucose <=> Polyphosphate + alpha-D-Glucose 6-phosphate (R02189, EC 2.7.1.63). Catalysed by polyphosphate glucokinase: OCU_34260.
- N-Acetylornithine <=> N-Acetyl-L-glutamate 5-semialdehyde. N-Acetylornithine + 2-Oxoglutarate <=> N-Acetyl-L-glutamate 5-semialdehyde + L-Glutamate (R02283, EC 2.6.1.11). Catalysed by acetylornithine/N-succinyldiaminopimelate aminotransferase: OCU_29430.
- Prunasin <=> Mandelonitrile. Prunasin + H2O <=> Mandelonitrile + D-Glucose (R02558, EC 3.2.1.21). Catalysed by beta-glucosidase: OCU_49060.
- Long-chain acyl-CoA <=> Long-chain alcohol. Long-chain acyl-CoA + 2 NADPH + 2 H+ <=> Long-chain alcohol + 2 NADP+ + CoA (R10104, EC 1.2.1.84). Catalysed by alcohol-forming fatty acyl-CoA reductase: OCU_41970.
- Long-chain alcohol <=> Wax ester. Long-chain acyl-CoA + Long-chain alcohol <=> CoA + Wax ester (R13459, EC 2.3.1.75). Catalysed by wax synthase / diacylglycerol O-acyltransferase: OCU_03150, OCU_06340, OCU_17690, OCU_28350, OCU_31940, OCU_40480, OCU_48690.
- Prunasin <=> Amygdalin. Prunasin + D-Glucose <=> Amygdalin + H2O (R02985, EC 3.2.1.21). Catalysed by beta-glucosidase: OCU_49060.
- (S)-3-Hydroxybutanoyl-CoA <=> Crotonoyl-CoA. (S)-3-Hydroxybutanoyl-CoA <=> Crotonoyl-CoA + H2O (R03026, EC 4.2.1.17). Catalysed by enoyl-CoA hydratase: OCU_10980, OCU_17660, OCU_31480, OCU_37380; 3-hydroxyacyl-CoA dehydrogenase / enoyl-CoA hydratase / 3-hydroxybutyryl-CoA epimerase: OCU_08540.
- (S)-2-Methylbutanoyl-CoA <=> 2-Methylbut-2-enoyl-CoA. (S)-2-Methylbutanoyl-CoA + Acceptor <=> 2-Methylbut-2-enoyl-CoA + Reduced acceptor (R03172, EC 1.3.8.5, 1.3.8.7). Catalysed by acyl-CoA dehydrogenase: OCU_00330, OCU_02740, OCU_07730, OCU_09620, OCU_13800, OCU_14350, OCU_28540, OCU_37780, OCU_38670, OCU_38760, OCU_46770, OCU_48470, OCU_49640; short-chain 2-methylacyl-CoA dehydrogenase: OCU_17600.
- Links (S)-2-Methylbutanoyl-CoA and CoA. (S)-2-Methylbutanoyl-CoA + Enzyme N6-(dihydrolipoyl)lysine <=> CoA + [Dihydrolipoyllysine-residue (2-methylpropanoyl)transferase] S-(2-methylbutanoyl)dihydrolipoyllysine (R03174, EC 2.3.1.168). Catalysed by 2-oxoisovalerate dehydrogenase E2 component (dihydrolipoyl transacylase): OCU_17650.
- (S,S)-Butane-2,3-diol <=> (S)-Acetoin. (S,S)-Butane-2,3-diol + NAD+ <=> (S)-Acetoin + NADH + H+ (R03707, EC 1.1.1.76). Catalysed by meso-butanediol dehydrogenase / (S,S)-butanediol dehydrogenase / diacetyl reductase: OCU_00960.
- 5-Phosphoribosylamine <=> 5'-Phosphoribosylglycinamide. ATP + 5-Phosphoribosylamine + Glycine <=> ADP + Orthophosphate + 5'-Phosphoribosylglycinamide (R04144, EC 6.3.4.13). Catalysed by phosphoribosylamine---glycine ligase: OCU_06150.
- 5'-Phosphoribosylglycinamide <=> 5'-Phosphoribosyl-N-formylglycinamide. 10-Formyltetrahydrofolate + 5'-Phosphoribosylglycinamide <=> Tetrahydrofolate + 5'-Phosphoribosyl-N-formylglycinamide (R04325, EC 2.1.2.2). Catalysed by phosphoribosylglycinamide formyltransferase 1: OCU_09510.
- 5'-Phosphoribosyl-N-formylglycinamide <=> 2-(Formamido)-N1-(5'-phosphoribosyl)acetamidine. ATP + 5'-Phosphoribosyl-N-formylglycinamide + L-Glutamine + H2O <=> ADP + Orthophosphate + 2-(Formamido)-N1-(5'-phosphoribosyl)acetamidine + L-Glutamate (R04463, EC 6.3.5.3). Catalysed by phosphoribosylformylglycinamidine synthase subunit PurS: OCU_06320; phosphoribosylformylglycinamidine synthase subunit PurQ / glutaminase: OCU_06330; phosphoribosylformylglycinamidine synthase subunit PurL: OCU_06550.
- 2-(Formamido)-N1-(5'-phosphoribosyl)acetamidine <=> Aminoimidazole ribotide. ATP + 2-(Formamido)-N1-(5'-phosphoribosyl)acetamidine <=> ADP + Orthophosphate + Aminoimidazole ribotide (R04208, EC 6.3.3.1). Catalysed by phosphoribosylformylglycinamidine cyclo-ligase: OCU_06600.
- Aminoimidazole ribotide <=> 5-Carboxyamino-1-(5-phospho-D-ribosyl)imidazole. ATP + Aminoimidazole ribotide + HCO3- <=> ADP + Orthophosphate + 5-Carboxyamino-1-(5-phospho-D-ribosyl)imidazole (R07404, EC 6.3.4.18). Catalysed by 5-(carboxyamino)imidazole ribonucleotide synthase: OCU_41000.
- 5-Carboxyamino-1-(5-phospho-D-ribosyl)imidazole <=> 1-(5-Phospho-D-ribosyl)-5-amino-4-imidazolecarboxylate (R07405, EC 5.4.99.18). Catalysed by 5-(carboxyamino)imidazole ribonucleotide mutase: OCU_40990.
- 1-(5-Phospho-D-ribosyl)-5-amino-4-imidazolecarboxylate <=> 1-(5'-Phosphoribosyl)-5-amino-4-(N-succinocarboxamide)-imidazole. ATP + 1-(5-Phospho-D-ribosyl)-5-amino-4-imidazolecarboxylate + L-Aspartate <=> ADP + Orthophosphate + 1-(5'-Phosphoribosyl)-5-amino-4-(N-succinocarboxamide)-imidazole (R04591, EC 6.3.2.6). Catalysed by phosphoribosylaminoimidazole-succinocarboxamide synthase: OCU_06240.
- 1-(5'-Phosphoribosyl)-5-amino-4-(N-succinocarboxamide)-imidazole <=> 1-(5'-Phosphoribosyl)-5-amino-4-imidazolecarboxamide. 1-(5'-Phosphoribosyl)-5-amino-4-(N-succinocarboxamide)-imidazole <=> Fumarate + 1-(5'-Phosphoribosyl)-5-amino-4-imidazolecarboxamide (R04559, EC 4.3.2.2). Catalysed by adenylosuccinate lyase: OCU_06200.
- 1-(5'-Phosphoribosyl)-5-amino-4-imidazolecarboxamide <=> 1-(5'-Phosphoribosyl)-5-formamido-4-imidazolecarboxamide. 10-Formyltetrahydrofolate + 1-(5'-Phosphoribosyl)-5-amino-4-imidazolecarboxamide <=> Tetrahydrofolate + 1-(5'-Phosphoribosyl)-5-formamido-4-imidazolecarboxamide (R04560, EC 2.1.2.3). Catalysed by phosphoribosylaminoimidazolecarboxamide formyltransferase / IMP cyclohydrolase: OCU_09520.
- 5'-Phosphoribosylglycinamide <=> 5'-Phosphoribosyl-N-formylglycinamide. Formate + ATP + 5'-Phosphoribosylglycinamide <=> ADP + Orthophosphate + 5'-Phosphoribosyl-N-formylglycinamide (R06974, EC 6.3.1.21). Catalysed by phosphoribosylglycinamide formyltransferase 2: OCU_46590.
- (2S,3S)-3-Hydroxy-2-methylbutanoyl-CoA <=> 2-Methylacetoacetyl-CoA. (2S,3S)-3-Hydroxy-2-methylbutanoyl-CoA + NAD+ <=> 2-Methylacetoacetyl-CoA + NADH + H+ (R04203, EC 1.1.1.35). Catalysed by 3-hydroxyacyl-CoA dehydrogenase / enoyl-CoA hydratase / 3-hydroxybutyryl-CoA epimerase: OCU_08540.
- (2S,3S)-3-Hydroxy-2-methylbutanoyl-CoA <=> 2-Methylbut-2-enoyl-CoA. (2S,3S)-3-Hydroxy-2-methylbutanoyl-CoA <=> 2-Methylbut-2-enoyl-CoA + H2O (R04204, EC 4.2.1.17). Catalysed by enoyl-CoA hydratase: OCU_10980, OCU_17660, OCU_31480, OCU_37380; 3-hydroxyacyl-CoA dehydrogenase / enoyl-CoA hydratase / 3-hydroxybutyryl-CoA epimerase: OCU_08540.
- 2-Octaprenyl-6-methoxy-1,4-benzoquinone <=> 2-Octaprenyl-3-methyl-6-methoxy-1,4-benzoquinone. 2-Octaprenyl-6-methoxy-1,4-benzoquinone + S-Adenosyl-L-methionine <=> 2-Octaprenyl-3-methyl-6-methoxy-1,4-benzoquinone + S-Adenosyl-L-homocysteine (R04990). Catalysed by demethylmenaquinone methyltransferase / 2-methoxy-6-polyprenyl-1,4-benzoquinol methylase: OCU_44420.
- 1,7-Dimethylxanthine <=> 5-Acetylamino-6-formylamino-3-methyluracil (R07940, EC 2.3.1.5). Catalysed by arylamine N-acetyltransferase: OCU_05080.
- dTDP-6-deoxy-beta-L-talose <=> dTDP-L-rhamnose (R10279, EC 5.1.3.25). Catalysed by dTDP-L-rhamnose 4-epimerase: OCU_31110, OCU_44720.
- meso-2,3-Butanediol <=> (R)-Acetoin. meso-2,3-Butanediol + NAD+ <=> (R)-Acetoin + NADH + H+ (R10505, EC 1.1.1.-). Catalysed by meso-butanediol dehydrogenase / (S,S)-butanediol dehydrogenase / diacetyl reductase: OCU_00960.
- Very-long-chain acyl-CoA <=> Very-long-chain alpha-carboxyacyl-CoA. ATP + Very-long-chain acyl-CoA + HCO3- <=> ADP + Orthophosphate + Very-long-chain alpha-carboxyacyl-CoA (R13256, EC 6.4.1.-). Catalysed by acetyl-CoA/propionyl-CoA/long-chain acyl-CoA carboxylase, biotin carboxylase, biotin carboxyl carrier protein: OCU_41130; long-chain acyl-CoA carboxylase carboxyl transferase subunit: OCU_02280; propionyl-CoA/long-chain acyl-CoA carboxylase carboxyl transferase subunit: OCU_41080; acyl-CoA carboxylase epsilon subunit: OCU_41090.
- Bilirubin <=> Biliverdin. Bilirubin + Oxidised coenzyme F420-(gamma-Glu)n <=> Biliverdin + Reduced coenzyme F420-(gamma-Glu)n (R12481, EC 1.3.98.-). Catalysed by F420H(2)-dependent biliverdin reductase: OCU_24060.
- Links Long-chain (3R)-3-hydroxyacyl-[acyl-carrier protein] and Long-chain trans-2-enoyl-[acyl-carrier protein]. Long-chain (3R)-3-hydroxyacyl-[acyl-carrier protein] <=> Long-chain trans-2-enoyl-[acyl-carrier protein] + H2O (R13260, EC 4.2.1.-). Catalysed by meromycolic acid (3R)-3-hydroxyacyl-[acyl-carrier protein] dehydratase HadA: OCU_43970; meromycolic acid (3R)-3-hydroxyacyl-[acyl-carrier protein] dehydratase HadB: OCU_43960.
- Links Very-long-chain (3R)-3-hydroxyacyl-[acyl-carrier protein] and Very-long-chain 3-oxoacyl-[acyl-carrier protein]. Very-long-chain (3R)-3-hydroxyacyl-[acyl-carrier protein] + NADP+ <=> Very-long-chain 3-oxoacyl-[acyl-carrier protein] + NADPH + H+ (R13263, EC 1.1.1.-). Catalysed by meromycolic acid 3-oxoacyl-[acyl-carrier protein] reductase: OCU_31360.
- Links Very-long-chain (3R)-3-hydroxyacyl-[acyl-carrier protein] and Very-long-chain trans-2-enoyl-[acyl-carrier protein]. Very-long-chain (3R)-3-hydroxyacyl-[acyl-carrier protein] <=> Very-long-chain trans-2-enoyl-[acyl-carrier protein] + H2O (R13264, EC 4.2.1.-). Catalysed by meromycolic acid (3R)-3-hydroxyacyl-[acyl-carrier protein] dehydratase HadA: OCU_43970; meromycolic acid (3R)-3-hydroxyacyl-[acyl-carrier protein] dehydratase HadB: OCU_43960.
- Links Very-long-chain acyl-[acyl-carrier protein] and Very-long-chain trans-2-enoyl-[acyl-carrier protein]. Very-long-chain acyl-[acyl-carrier protein] + NAD+ <=> Very-long-chain trans-2-enoyl-[acyl-carrier protein] + NADH + H+ (R13265, EC 1.3.1.118). Catalysed by meromycolic acid enoyl-[acyl-carrier protein] reductase: OCU_31350.
- Meromycolic acid <=> Meromycoloyl-[acp Pks13]. ATP + Meromycolic acid + Acyl-carrier protein <=> AMP + Diphosphate + Meromycoloyl-[acp Pks13] (R13274, EC 6.2.1.-). Catalysed by fatty acyl-AMP ligase FadD32: OCU_02260.
- Trehalose mycolic-beta-ketoester <=> Trehalose monomycolate. Trehalose monomycolate + NADP+ <=> Trehalose mycolic-beta-ketoester + NADPH + H+ (R13276). Catalysed by mycolic acid reductase: OCU_17540.
- Trehalose monomycolate <=> Trehalose dimycolate + alpha,alpha-Trehalose. 2 Trehalose monomycolate <=> alpha,alpha-Trehalose + Trehalose dimycolate (R13277, EC 2.3.1.122). Catalysed by diacylglycerol O-acyltransferase / trehalose O-mycolyltransferase / mycolyltransferase Ag85: OCU_02230, OCU_26350, OCU_50060.
- Trehalose dimycolate <=> Mycolic acid. Trehalose dimycolate + H2O <=> Mycolic acid + Trehalose monomycolate (R13279). Catalysed by trehalose dimycolate hydrolase: OCU_41410; trehalose dimycolate hydrolase: OCU_42600.
- UDP-glucose <=> D-Glucose 1-phosphate. UTP + D-Glucose 1-phosphate <=> Diphosphate + UDP-glucose (R00289, EC 2.7.7.9). Catalysed by UTP--glucose-1-phosphate uridylyltransferase: OCU_09760.
- UDP-glucose <=> Amylose. UDP-glucose + Amylose <=> UDP + Amylose (R00292, EC 2.4.1.11). Catalysed by glycogen synthase: OCU_37080.
- D-Fructose <=> D-Fructose 6-phosphate. ATP + D-Fructose <=> ADP + D-Fructose 6-phosphate (R00760, EC 2.7.1.4). Catalysed by fructokinase: OCU_09280.
- Sucrose <=> D-Fructose. Sucrose + H2O <=> D-Fructose + D-Glucose (R00801, EC 3.2.1.20). Catalysed by alpha-glucosidase: OCU_17800.
- UDP-glucose <=> alpha,alpha'-Trehalose 6-phosphate. UDP-glucose + alpha-D-Glucose 6-phosphate <=> UDP + alpha,alpha'-Trehalose 6-phosphate (R02737, EC 2.4.1.15). Catalysed by trehalose 6-phosphate synthase: OCU_05800.
- alpha,alpha'-Trehalose 6-phosphate <=> alpha,alpha-Trehalose. alpha,alpha'-Trehalose 6-phosphate + H2O <=> alpha,alpha-Trehalose + Orthophosphate (R02778, EC 3.1.3.12). Catalysed by trehalose 6-phosphate phosphatase: OCU_41940.
- (S)-3-Methyl-2-oxopentanoic acid + Enzyme N6-(lipoyl)lysine <=> [Dihydrolipoyllysine-residue (2-methylpropanoyl)transferase] S-(2-methylbutanoyl)dihydrolipoyllysine + CO2 (R04225, EC 1.2.4.4). Catalysed by 2-oxoisovalerate dehydrogenase E1 component subunit alpha: OCU_17630; 2-oxoisovalerate dehydrogenase E1 component subunit beta: OCU_17640.
- Prephytoene diphosphate <=> all-trans-Phytoene + Diphosphate (R07270, EC 2.5.1.32). Catalysed by 15-cis-phytoene synthase: OCU_37160.
- Enzyme N6-(dihydrolipoyl)lysine + NAD+ <=> Enzyme N6-(lipoyl)lysine + NADH + H+ (R07618, EC 1.8.1.4). Catalysed by dihydrolipoyl dehydrogenase: OCU_45540.
- Long-chain acyl-[acyl-carrier protein] + NAD+ <=> Long-chain trans-2-enoyl-[acyl-carrier protein] + NADH + H+ (R13261, EC 1.3.1.118). Catalysed by meromycolic acid enoyl-[acyl-carrier protein] reductase: OCU_31350.

[Other genes on the map]
- OCU_11570: pyruvate phosphate dikinase [K01006; EC 2.7.9.1]
- OCU_44750: 3-oxoacyl-(acyl carrier protein) synthase III [K11608; EC 2.3.1.301]
- OCU_02270: polyketide synthase [K12437]

[Modules complete in this genome]
- Valine/isoleucine biosynthesis, pyruvate => valine / 2-oxobutanoate => isoleucine (M00019)
- Cysteine biosynthesis, serine => cysteine (M00021)
- C10-C20 isoprenoid biosynthesis, bacteria (M00364)
- C10-C20 isoprenoid biosynthesis, archaea (M00365)
- Histidine biosynthesis, PRPP => histidine (M00026)
- Glyoxylate cycle (M00012)
- Pantothenate biosynthesis, valine/L-aspartate => pantothenate (M00119)
- Threonine biosynthesis, aspartate => homoserine => threonine (M00018)
- C5 isoprenoid biosynthesis, non-mevalonate pathway (M00096)
- Lycopene biosynthesis, geranylgeranyl-PP => lycopene (M00097)
- Leucine biosynthesis, 2-oxoisovalerate => 2-oxoisocaproate (M00432)
- Siroheme biosynthesis, glutamyl-tRNA => siroheme (M00846)
- dTDP-L-Rha biosynthesis, Glc-1P => dTDP-L-Rha (M00793)
- Ergothioneine biosynthesis, bacteria, histidine => ergothioneine (M01062)
